De Novo Triacylglycerol Biosynthesis TG(14:0/16:1(9Z)/16:1(9Z)) (SMP0072762, PW073778)

Organism: Bos taurus
Category: Metabolic

Steps
1. NADH + Dihydroxyacetone phosphate + Hydrogen Ion => NAD + Glycerol 3-phosphate; catalyst: Glycerol-3-phosphate dehydrogenase [NAD(+)], cytoplasmic (GPD1)
2. Tetradecanoyl-CoA + Glycerol 3-phosphate => Coenzyme A + LPA(14:0/0:0); catalyst: Dihydroxyacetone phosphate acyltransferase (GNPAT)
3. Transport: LPA(14:0/0:0) [Mitochondrial Outer Membrane] => LPA(14:0/0:0) [Endoplasmic Reticulum Membrane]
4. LPA(14:0/0:0) + Palmitoleyl-CoA => Coenzyme A + PA(14:0/16:1(9Z)); catalyst: 1-acyl-sn-glycerol-3-phosphate acyltransferase alpha (AGPAT1)
5. Water + PA(14:0/16:1(9Z)) => DG(14:0/16:1(9Z)/0:0) + Phosphate; catalyst: Lipin 1 (LPIN1)
6. DG(14:0/16:1(9Z)/0:0) + Palmitoleyl-CoA => Coenzyme A + TG(14:0/16:1(9Z)/16:1(9Z)); catalyst: Diacylglycerol O-acyltransferase 1 (DGAT1)

Linked pathways
Glycolysis via Dihydroxyacetone phosphate

Proteins
Glycerol-3-phosphate dehydrogenase [NAD(+)], cytoplasmic (GPD1, Q5EA88); Dihydroxyacetone phosphate acyltransferase (GNPAT, A4IF87); Lipin 1 (LPIN1, E1BPE8); Diacylglycerol O-acyltransferase 1 (DGAT1, Q8MK44); 1-acyl-sn-glycerol-3-phosphate acyltransferase alpha (AGPAT1, Q95JH2)

Metabolites
Coenzyme A; DG(14:0/16:1(9Z)/0:0); Dihydroxyacetone phosphate; Glycerol 3-phosphate; Hydrogen Ion; LPA(14:0/0:0); NAD; NADH; PA(14:0/16:1(9Z)); Palmitoleyl-CoA; Phosphate; TG(14:0/16:1(9Z)/16:1(9Z)); Tetradecanoyl-CoA; Water

Summary
A triglyceride (TG, triacylglycerol, TAG, or triacylglyceride) is an ester derived from glycerol and three fatty acids. Triglycerides are the main constituents of body fat in humans and other animals, as well as vegetable fat. They are also present in the blood to enable the bidirectional transference of adipose fat and blood glucose from the liver, and are a major component of human skin oils (Wikipedia). De novo biosynthesis of triglycerides is also known as the phosphatidic acid pathway, and it is mainly associated with the liver and adipose tissue. All membrane-localized enzymes are coloured dark green in the image. First, dihydroxyacetone phosphate (or glycerone phosphate) from glycolysis is used by the cytosolic enzyme glycerol-3-phosphate dehydrogenase [NAD(+)] to synthesize sn-glycerol 3-phosphate. Second, the mitochondrial outer membrane enzyme glycerol-3-phosphate acyltransferase esterifies an acyl-group to the sn-1 position of sn-glycerol 3-phosphate to form 1-acyl-sn-glycerol 3-phosphate (lysophosphatidic acid or LPA). The next three steps are localized to the endoplasmic reticulum membrane. The enzyme 1-acyl-sn-glycerol-3-phosphate acyltransferase converts LPA into phosphatidic acid (1,2-diacyl-sn-glycerol 3-phosphate) by esterifying an acyl-group to the sn-2 position of the glycerol backbone. Next, magnesium-dependent phosphatidate phosphatase catalyzes the conversion of phosphatidic acid into diacylglycerol. Last, the enzyme diacylglycerol O-acyltransferase synthesizes triacylglycerol from diacylglycerol and a fatty acyl-CoA.